# Ether lipid metabolism - Sphingobacterium sp. 21
KEGG pathway shg00565
Organism: Sphingobacterium sp. 21 (Prokaryotes > Bacteria > Bacteroidota > Sphingobacterium)
The steps and any description are KEGG's general ones. This genome's genes are matched to them by orthology.
Class: Metabolism > Lipid metabolism

[Reactions]
O-1-Alk-1-enyl-2-acyl-sn-glycero-3-phosphoethanolamine => 1-(1-Alkenyl)-sn-glycero-3-phosphoethanolamine. O-1-Alk-1-enyl-2-acyl-sn-glycero-3-phosphoethanolamine + H2O <=> 1-(1-Alkenyl)-sn-glycero-3-phosphoethanolamine + Carboxylate (R07379, EC 3.1.1.4). Catalysed by phospholipase A1/A2: Sph21_4465.
O-1-Alk-1-enyl-2-acyl-sn-glycero-3-phosphoethanolamine => 1-Alkenyl-2-acylglycerol. O-1-Alk-1-enyl-2-acyl-sn-glycero-3-phosphoethanolamine + H2O <=> 1-Alkenyl-2-acylglycerol + Ethanolamine phosphate (R07381, EC 3.1.4.3). Catalysed by phospholipase C: Sph21_0662.
1-Radyl-2-acyl-sn-glycero-3-phosphocholine => 1-Organyl-2-lyso-sn-glycero-3-phosphocholine. 1-Radyl-2-acyl-sn-glycero-3-phosphocholine + H2O <=> 1-Organyl-2-lyso-sn-glycero-3-phosphocholine + Carboxylate (R07387, EC 3.1.1.4). Catalysed by phospholipase A1/A2: Sph21_4465.
